# Peroxisome - Sphingobium sp. AntQ-1
KEGG pathway spag04146
Organism: Sphingobium sp. AntQ-1 (Prokaryotes > Bacteria > Alphaproteobacteria > Sphingobium)
Projected from a reference pathway through KEGG orthologs, so not all of it need apply to this organism.
Only part of this genome's gene assignments is listed here.
Class: Cellular Processes > Transport and catabolism

## Genes
icd (sphantq_00924): isocitrate dehydrogenase [K00031; EC 1.1.1.42]
yngG (sphantq_04746): hydroxymethylglutaryl-CoA lyase [K01640; EC 4.1.3.4]
uctC_2 (sphantq_03830): alpha-methylacyl-CoA racemase [K01796; EC 5.1.99.4]
fadD (sphantq_03181): Long-chain-fatty-acid--CoA ligase [K01897; EC 6.2.1.3]
nudC (sphantq_02225): NAD+ diphosphatase [K03426; EC 3.6.1.22]
katA (sphantq_00506): catalase [K03781; EC 1.11.1.6]
katE_1 (sphantq_00718): catalase [K03781; EC 1.11.1.6]
katE_2 (sphantq_01706): catalase [K03781; EC 1.11.1.6]
katE_3 (sphantq_03387): catalase [K03781; EC 1.11.1.6]
katE_4 (sphantq_04264): catalase [K03781; EC 1.11.1.6]
chrC (sphantq_02204): superoxide dismutase, Fe-Mn family [K04564; EC 1.15.1.1]
sodB (sphantq_02714): superoxide dismutase, Fe-Mn family [K04564; EC 1.15.1.1]
